# Metabolic pathways - Heyndrickxia vini (part 4 of 7)
KEGG pathway bvj01100
Organism: Heyndrickxia vini (Prokaryotes > Bacteria > Bacilli > Heyndrickxia)
Projected from a reference pathway through KEGG orthologs, so not all of it need apply to this organism.
Only part of this genome's gene assignments is listed here.

Leucine degradation, leucine => acetoacetate + acetyl-CoA (module M00036, partly present)
Step 2: 4-Methyl-2-oxopentanoate + Enzyme N6-(lipoyl)lysine => [Dihydrolipoyllysine-residue (2-methylpropanoyl)transferase] S-(3-methylbutanoyl)dihydrolipoyllysine. 4-Methyl-2-oxopentanoate + Thiamin diphosphate <=> 3-Methyl-1-hydroxybutyl-ThPP + CO2 (R07601, EC 1.2.4.4). Catalysed by 2-oxoisovalerate dehydrogenase E1 component subunit alpha: I5776_08510, pdhA (I5776_15070); 2-oxoisovalerate dehydrogenase E1 component subunit beta: I5776_08515, I5776_15065. Then: 3-Methyl-1-hydroxybutyl-ThPP + Enzyme N6-(lipoyl)lysine <=> [Dihydrolipoyllysine-residue (2-methylpropanoyl)transferase] S-(3-methylbutanoyl)dihydrolipoyllysine + Thiamin diphosphate (R07602, EC 1.2.4.4). Catalysed by 2-oxoisovalerate dehydrogenase E1 component subunit alpha: I5776_08510, pdhA; 2-oxoisovalerate dehydrogenase E1 component subunit beta: I5776_08515, I5776_15065.
Step 3: [Dihydrolipoyllysine-residue (2-methylpropanoyl)transferase] S-(3-methylbutanoyl)dihydrolipoyllysine <=> 3-Methylbutanoyl-CoA + Enzyme N6-(dihydrolipoyl)lysine. 3-Methylbutanoyl-CoA + Enzyme N6-(dihydrolipoyl)lysine <=> CoA + [Dihydrolipoyllysine-residue (2-methylpropanoyl)transferase] S-(3-methylbutanoyl)dihydrolipoyllysine (R04097, EC 2.3.1.168). Catalysed by 2-oxoisovalerate dehydrogenase E2 component (dihydrolipoyl transacylase): I5776_08520, I5776_15060.
Step 4: Enzyme N6-(dihydrolipoyl)lysine <=> Enzyme N6-(lipoyl)lysine. Reaction R07618 (lpdA), as in step 3 of module M00011.
Step 5: From the product of step 3: 3-Methylbutanoyl-CoA <=> 3-Methylcrotonyl-CoA. 3-Methylbutanoyl-CoA + FAD <=> 3-Methylcrotonyl-CoA + FADH2 (R04095, EC 1.3.8.7). Catalysed by acyl-CoA dehydrogenase: I5776_02025.
Step 6: 3-Methylcrotonyl-CoA <=> 3-Methylglutaconyl-CoA. Reaction R04138.
Step 7: 3-Methylglutaconyl-CoA <=> (S)-3-Hydroxy-3-methylglutaryl-CoA. Reaction R02085.
Step 8: (S)-3-Hydroxy-3-methylglutaryl-CoA <=> Acetoacetate. (S)-3-Hydroxy-3-methylglutaryl-CoA <=> Acetyl-CoA + Acetoacetate (R01360, EC 4.1.3.4). Catalysed by hydroxymethylglutaryl-CoA lyase: I5776_08660.

Methionine biosynthesis, aspartate => homoserine => methionine (module M00017, partly present)
Step 1: L-Aspartate <=> 4-Phospho-L-aspartate. Reaction R00480 (I5776_07160, dapG, I5776_17930), as in step 1 of module M00525.
Step 2: 4-Phospho-L-aspartate <=> L-Aspartate 4-semialdehyde. Reaction R02291 (asd), as in step 2 of module M00525.
Step 3: L-Aspartate 4-semialdehyde <=> L-Homoserine. Reaction R01773 (I5776_04980, I5776_16295), as in step 3 of module M00018. Alternatively: Reaction R01775 (I5776_04980, I5776_16295), as in step 3 of module M00018.
Step 4: L-Homoserine <=> O-Succinyl-L-homoserine. Succinyl-CoA + L-Homoserine <=> CoA + O-Succinyl-L-homoserine (R01777, EC 2.3.1.46). Catalysed by homoserine O-acetyltransferase/O-succinyltransferase: I5776_03335; homoserine O-succinyltransferase/O-acetyltransferase: metA (I5776_18220).
Step 5: O-Succinyl-L-homoserine <=> L-Cystathionine. Reaction R03260.
Step 6: From the product of step 3: L-Homoserine <=> O-Phospho-L-homoserine. Reaction R01771 (I5776_16305), as in step 4 of module M00018.
Step 7: O-Phospho-L-homoserine <=> L-Cystathionine. Reaction R13363.
Step 8: L-Cystathionine <=> L-Homocysteine. L-Cystathionine + H2O <=> L-Homocysteine + Ammonia + Pyruvate (R01286, EC 4.4.1.13). Catalysed by cysteine-S-conjugate beta-lyase: I5776_03315, I5776_20345.
Step 9: L-Homocysteine <=> L-Methionine. Reaction R00946 or R04405.

Phenylacetate degradation, phenylaxetate => acetyl-CoA/succinyl-CoA (module M00878, partly present)
Step 1: Phenylacetic acid <=> Phenylacetyl-CoA. ATP + Phenylacetic acid + CoA <=> AMP + Diphosphate + Phenylacetyl-CoA (R02539, EC 6.2.1.30). Catalysed by phenylacetate-CoA ligase: I5776_15150.
Step 2: Phenylacetyl-CoA <=> 2-(1,2-Epoxy-1,2-dihydrophenyl)acetyl-CoA. Phenylacetyl-CoA + Oxygen + NADPH + H+ <=> 2-(1,2-Epoxy-1,2-dihydrophenyl)acetyl-CoA + H2O + NADP+ (R09838, EC 1.14.13.149). Catalysed by ring-1,2-phenylacetyl-CoA epoxidase subunit PaaA: paaG (I5776_15145); ring-1,2-phenylacetyl-CoA epoxidase subunit PaaB: paaH (I5776_15140); ring-1,2-phenylacetyl-CoA epoxidase subunit PaaC: paaC (I5776_15135); ring-1,2-phenylacetyl-CoA epoxidase subunit PaaD: paaJ (I5776_15130).
Step 3: 2-(1,2-Epoxy-1,2-dihydrophenyl)acetyl-CoA <=> 2-Oxepin-2(3H)-ylideneacetyl-CoA (R09837, EC 5.3.3.18). Catalysed by 2-(1,2-epoxy-1,2-dihydrophenyl)acetyl-CoA isomerase: I5776_14710, I5776_15115.
Step 4: 2-Oxepin-2(3H)-ylideneacetyl-CoA <=> 3-Oxo-5,6-dehydrosuberyl-CoA semialdehyde. Reaction R09836.
Step 5: 3-Oxo-5,6-dehydrosuberyl-CoA semialdehyde <=> 3-Oxo-5,6-dehydrosuberyl-CoA. Reaction R09820.
Step 6: 3-Oxo-5,6-dehydrosuberyl-CoA <=> 5-Carboxy-2-pentenoyl-CoA. 3-Oxo-5,6-dehydrosuberyl-CoA + CoA <=> 5-Carboxy-2-pentenoyl-CoA + Acetyl-CoA (R09839, EC 2.3.1.223). Catalysed by 2-(1,2-epoxy-1,2-dihydrophenyl)acetyl-CoA isomerase: I5776_14710, I5776_15115.
Step 7: 5-Carboxy-2-pentenoyl-CoA <=> (3S)-3-Hydroxyadipyl-CoA. 5-Carboxy-2-pentenoyl-CoA + H2O <=> (3S)-3-Hydroxyadipyl-CoA (R06942, EC 4.2.1.17). Catalysed by enoyl-CoA hydratase: I5776_15120.
Step 8: (3S)-3-Hydroxyadipyl-CoA <=> 3-Oxoadipyl-CoA. (3S)-3-Hydroxyadipyl-CoA + NAD+ <=> 3-Oxoadipyl-CoA + NADH + H+ (R06941, EC 1.1.1.157). Catalysed by 3-hydroxybutyryl-CoA dehydrogenase: I5776_11575, I5776_20120.
Step 9: 3-Oxoadipyl-CoA <=> Succinyl-CoA. Succinyl-CoA + Acetyl-CoA <=> CoA + 3-Oxoadipyl-CoA (R00829, EC 2.3.1.16). Catalysed by acetyl-CoA acyltransferase: I5776_02030, I5776_05990.

Methylcitrate cycle (module M00982, partly present)
Step 1: Oxaloacetate + Propanoyl-CoA <=> 2-Methylcitrate. 2-Methylcitrate + CoA <=> Propanoyl-CoA + Oxaloacetate + H2O (R00931, EC 2.3.3.5). Catalysed by 2-methylcitrate synthase: citZ.
Step 2: 2-Methylcitrate <=> 2-Methyl-trans-aconitate. Reaction R11263.
Step 3: 2-Methyl-trans-aconitate <=> (Z)-But-2-ene-1,2,3-tricarboxylate. Reaction R11264.
Step 4: (Z)-But-2-ene-1,2,3-tricarboxylate <=> (2S,3R)-3-Hydroxybutane-1,2,3-tricarboxylate. (2S,3R)-3-Hydroxybutane-1,2,3-tricarboxylate <=> (Z)-But-2-ene-1,2,3-tricarboxylate + H2O (R04425, EC 4.2.1.99). Catalysed by aconitate hydratase A / 2-methylisocitrate dehydratase: acnA.
Step 5: (2S,3R)-3-Hydroxybutane-1,2,3-tricarboxylate <=> Succinate. (2S,3R)-3-Hydroxybutane-1,2,3-tricarboxylate <=> Pyruvate + Succinate (R00409, EC 4.1.3.30). Catalysed by isocitrate/methylisocitrate lyase: aceA.
Step 6: Succinate <=> Fumarate. Reaction R02164 (sdhA, sdhB), as in step 5 of module M00011.
Step 7: Fumarate <=> (S)-Malate. Reaction R01082 (I5776_16945, fumC), as in step 6 of module M00011.
Step 8: (S)-Malate <=> Oxaloacetate. Reaction R00342 (mdh), as in step 7 of module M00011. Alternatively: Reaction R00361 (mqo), as in step 7 of module M00011.

De novo pyrimidine biosynthesis, glutamine (+ PRPP) => UMP (module M00051, partly present)
Step 1: L-Glutamine <=> Carbamoyl phosphate. 2 ATP + L-Glutamine + HCO3- + H2O <=> 2 ADP + Orthophosphate + L-Glutamate + Carbamoyl phosphate (R00575, EC 6.3.5.5). Catalysed by carbamoyl-phosphate synthase large subunit: carB (I5776_11985), carB (I5776_13050); carbamoyl-phosphate synthase small subunit: I5776_11990, carA (I5776_13055).
Step 2: Carbamoyl phosphate <=> N-Carbamoyl-L-aspartate. Carbamoyl phosphate + L-Aspartate <=> Orthophosphate + N-Carbamoyl-L-aspartate (R01397, EC 2.1.3.2). Catalysed by aspartate carbamoyltransferase catalytic subunit: I5776_13065.
Step 3: N-Carbamoyl-L-aspartate <=> (S)-Dihydroorotate. (S)-Dihydroorotate + H2O <=> N-Carbamoyl-L-aspartate (R01993, EC 3.5.2.3). Catalysed by dihydroorotase: I5776_03940, I5776_13060.
Step 4: (S)-Dihydroorotate <=> Orotate. (S)-Dihydroorotate + NAD+ <=> Orotate + H+ + NADH (R01869, EC 1.3.1.14). Catalysed by dihydroorotate dehydrogenase electron transfer subunit: I5776_13045; dihydroorotate dehydrogenase (NAD+) catalytic subunit: I5776_13040.
Step 5: Orotate + 5-Phospho-alpha-D-ribose 1-diphosphate <=> Orotidine 5'-phosphate. Orotidine 5'-phosphate + Diphosphate <=> Orotate + 5-Phospho-alpha-D-ribose 1-diphosphate (R01870, EC 2.4.2.10). Catalysed by orotate phosphoribosyltransferase: I5776_13030.
Step 6: Orotidine 5'-phosphate <=> UMP. Orotidine 5'-phosphate <=> UMP + CO2 (R00965, EC 4.1.1.23). Catalysed by orotidine-5'-phosphate decarboxylase: pyrF (I5776_13035).

NAD biosynthesis, tryptophan => quinolinate => NAD (module M00912, partly present)
Step 1: L-Tryptophan <=> L-Formylkynurenine. L-Tryptophan + Oxygen <=> L-Formylkynurenine (R00678, EC 1.13.11.11). Catalysed by tryptophan 2,3-dioxygenase: kynA (I5776_12030).
Step 2: L-Formylkynurenine <=> L-Kynurenine. L-Formylkynurenine + H2O <=> Formate + L-Kynurenine (R01959, EC 3.5.1.9). Catalysed by arylformamidase: kynB (I5776_12025).
Step 3: L-Kynurenine <=> 3-Hydroxy-L-kynurenine. Reaction R01960.
Step 4: 3-Hydroxy-L-kynurenine <=> 3-Hydroxyanthranilate. 3-Hydroxy-L-kynurenine + H2O <=> 3-Hydroxyanthranilate + L-Alanine (R02668, EC 3.7.1.3). Catalysed by kynureninase: kynU (I5776_20745).
Step 5: 3-Hydroxyanthranilate <=> 2-Amino-3-carboxymuconate semialdehyde. Reaction R02665.
Step 6: 2-Amino-3-carboxymuconate semialdehyde <=> Quinolinate. Quinolinate + H2O <=> 2-Amino-3-carboxymuconate semialdehyde (R04293). Non-enzymatic.
Step 7: Quinolinate <=> Nicotinate D-ribonucleotide. Reaction R03348 (nadC), as in step 3 of module M00115.
Step 8: Nicotinate D-ribonucleotide <=> Deamino-NAD+. Reaction R03005 (I5776_07840), as in step 4 of module M00115.
Step 9: Deamino-NAD+ <=> NAD+. Reaction R00189 (nadE), as in step 5 of module M00115.

Homoprotocatechuate degradation, homoprotocatechuate => 2-oxohept-3-enedioate (module M00533, partly present)
Step 1: 3,4-Dihydroxyphenylacetate <=> 2-Hydroxy-5-carboxymethylmuconate semialdehyde. Reaction R03303.
Step 2: 2-Hydroxy-5-carboxymethylmuconate semialdehyde <=> 5-Carboxymethyl-2-hydroxymuconate. 2-Hydroxy-5-carboxymethylmuconate semialdehyde + NAD+ + H2O <=> 5-Carboxymethyl-2-hydroxymuconate + NADH + H+ (R04418, EC 1.2.1.60). Catalysed by 5-carboxymethyl-2-hydroxymuconic-semialdehyde dehydrogenase: hpaE (I5776_15195).
Step 3: 5-Carboxymethyl-2-hydroxymuconate <=> 5-Carboxy-2-oxohept-3-enedioate (R04379, EC 5.3.3.10). Catalysed by 5-carboxymethyl-2-hydroxymuconate isomerase: I5776_15170.
Step 4: 5-Carboxy-2-oxohept-3-enedioate <=> 2-Hydroxyhepta-2,4-dienedioate. 5-Carboxy-2-oxohept-3-enedioate <=> 2-Hydroxyhepta-2,4-dienedioate + CO2 (R04380, EC 4.1.1.68). Catalysed by 5-oxopent-3-ene-1,2,5-tricarboxylate decarboxylase / 2-hydroxyhepta-2,4-diene-1,7-dioate isomerase: I5776_15175, I5776_15180.
Step 5: 2-Hydroxyhepta-2,4-dienedioate <=> 2-Oxohept-3-enedioate. 2-Oxohept-3-enedioate <=> 2-Hydroxyhepta-2,4-dienedioate (R04134, EC 5.3.3.-). Catalysed by 5-oxopent-3-ene-1,2,5-tricarboxylate decarboxylase / 2-hydroxyhepta-2,4-diene-1,7-dioate isomerase: I5776_15175, I5776_15180.

Fatty acid biosynthesis, initiation (module M00082, partly present)
Step 1: Acetyl-CoA <=> Malonyl-CoA. ATP + Acetyl-CoA + HCO3- <=> ADP + Orthophosphate + Malonyl-CoA (R00742, EC 6.4.1.2). Catalysed by acetyl-CoA carboxylase, biotin carboxylase subunit: accC (I5776_08410), I5776_13255; acetyl-CoA carboxylase carboxyl transferase subunit alpha: accA (I5776_06930); acetyl-CoA carboxylase carboxyl transferase subunit beta: I5776_06925.
Step 2: Malonyl-CoA <=> Malonyl-[acyl-carrier protein]. Malonyl-CoA + Acyl-carrier protein <=> CoA + Malonyl-[acyl-carrier protein] (R01626, EC 2.3.1.39). Catalysed by [acyl-carrier-protein] S-malonyltransferase: fabD (I5776_12900).
Step 3: From the substrate of step 1: Acetyl-CoA <=> Acetyl-[acyl-carrier protein]. Reaction R01624.
Step 4: Acetyl-[acyl-carrier protein] + Malonyl-[acyl-carrier protein] <=> Acetoacetyl-[acp]. Reaction R04355 (fabF, I5776_12020), as in step 1 of module M00083.
- Alternative to steps 3-4: Acetyl-CoA + Malonyl-[acyl-carrier protein] <=> Acetoacetyl-[acp]. Acetyl-CoA + Malonyl-[acyl-carrier protein] <=> Acetoacetyl-[acp] + CoA + CO2 (R10707, EC 2.3.1.180). Catalysed by 3-oxoacyl-[acyl-carrier-protein] synthase III: I5776_14250, I5776_17015.

Cysteine biosynthesis, methionine => cysteine (module M00609, partly present)
Step 1: L-Methionine <=> S-Adenosyl-L-methionine. Reaction R00177.
Step 2: S-Adenosyl-L-methionine <=> S-Adenosyl-L-homocysteine. Reaction R10404.
Step 3: S-Adenosyl-L-homocysteine <=> S-Ribosyl-L-homocysteine. S-Adenosyl-L-homocysteine + H2O <=> S-Ribosyl-L-homocysteine + Adenine (R00194, EC 3.2.2.9). Catalysed by adenosylhomocysteine nucleosidase: mtnN (I5776_07770).
Step 4: S-Ribosyl-L-homocysteine <=> L-Homocysteine. S-Ribosyl-L-homocysteine <=> (S)-4,5-Dihydroxypentane-2,3-dione + L-Homocysteine (R01291, EC 4.4.1.21). Catalysed by S-ribosylhomocysteine lyase: I5776_19225.
Step 5: L-Homocysteine <=> L-Cystathionine. O-Acetyl-L-serine + L-Homocysteine <=> L-Cystathionine + Acetate (R10305, EC 2.5.1.134). Catalysed by cystathionine beta-synthase (O-acetyl-L-serine): I5776_17575.
Step 6: L-Cystathionine <=> L-Cysteine. L-Cystathionine + H2O <=> L-Cysteine + Ammonia + 2-Oxobutanoate (R01001, EC 4.4.1.1). Catalysed by cystathionine gamma-lyase / homocysteine desulfhydrase: I5776_17570.

Phenylalanine biosynthesis, chorismate => phenylpyruvate => phenylalanine (module M00024, partly present)
Step 1: Chorismate <=> Prephenate (R01715, EC 5.4.99.5). Catalysed by chorismate mutase: aroH (I5776_09135); chorismate mutase: I5776_07485; 3-deoxy-7-phosphoheptulonate synthase / chorismate mutase: I5776_06710, I5776_16410.
Step 2: Prephenate <=> Phenylpyruvate. Prephenate <=> Phenylpyruvate + H2O + CO2 (R01373, EC 4.2.1.51). Catalysed by prephenate dehydratase: pheA (I5776_07490).
Step 3: Phenylpyruvate <=> L-Phenylalanine. L-Phenylalanine + 2-Oxoglutarate <=> Phenylpyruvate + L-Glutamate (R00694, EC 2.6.1.1, 2.6.1.9). Catalysed by aspartate aminotransferase: I5776_09275; histidinol-phosphate aminotransferase: I5776_09140.

Tyrosine biosynthesis, chorismate => HPP => tyrosine (module M00025, partly present)
Step 1: Chorismate <=> Prephenate. Reaction R01715 (aroH, I5776_07485, I5776_06710, I5776_16410), as in step 1 of module M00024.
Step 2: Prephenate <=> 3-(4-Hydroxyphenyl)pyruvate. Prephenate + NAD+ <=> 3-(4-Hydroxyphenyl)pyruvate + CO2 + NADH + H+ (R01728, EC 1.3.1.12). Catalysed by prephenate dehydrogenase: I5776_09145.
Step 3: 3-(4-Hydroxyphenyl)pyruvate <=> L-Tyrosine. L-Tyrosine + 2-Oxoglutarate <=> 3-(4-Hydroxyphenyl)pyruvate + L-Glutamate (R00734, EC 2.6.1.1, 2.6.1.9). Catalysed by aspartate aminotransferase: I5776_09275; histidinol-phosphate aminotransferase: I5776_09140.

C10-C20 isoprenoid biosynthesis, bacteria (module M00364, partly present)
Step 1: Dimethylallyl diphosphate + Isopentenyl diphosphate <=> Geranyl diphosphate. Dimethylallyl diphosphate + Isopentenyl diphosphate <=> Diphosphate + Geranyl diphosphate (R01658, EC 2.5.1.1). Catalysed by geranylgeranyl diphosphate synthase, type II: I5776_08435.
Step 2: Geranyl diphosphate + Isopentenyl diphosphate <=> trans,trans-Farnesyl diphosphate. Geranyl diphosphate + Isopentenyl diphosphate <=> Diphosphate + trans,trans-Farnesyl diphosphate (R02003, EC 2.5.1.10). Catalysed by geranylgeranyl diphosphate synthase, type II: I5776_08435.
Step 3: trans,trans-Farnesyl diphosphate + Isopentenyl diphosphate <=> Geranylgeranyl diphosphate. trans,trans-Farnesyl diphosphate + Isopentenyl diphosphate <=> Diphosphate + Geranylgeranyl diphosphate (R02061, EC 2.5.1.29). Catalysed by geranylgeranyl diphosphate synthase, type II: I5776_08435.

Propanoyl-CoA metabolism, propanoyl-CoA => succinyl-CoA (module M00741, partly present)
Step 1: Propanoyl-CoA <=> (S)-Methylmalonyl-CoA. ATP + Propanoyl-CoA + HCO3- <=> ADP + Orthophosphate + (S)-Methylmalonyl-CoA (R01859, EC 6.4.1.3). Catalysed by propionyl-CoA carboxylase beta subunit: I5776_08575.
Step 2: (S)-Methylmalonyl-CoA <=> (R)-Methylmalonyl-CoA. (R)-Methylmalonyl-CoA <=> (S)-Methylmalonyl-CoA (R02765, EC 5.1.99.1). Catalysed by methylmalonyl-CoA/ethylmalonyl-CoA epimerase: mce (I5776_08570).
Step 3: (R)-Methylmalonyl-CoA <=> Succinyl-CoA (R00833, EC 5.4.99.2). Catalysed by methylmalonyl-CoA mutase: I5776_08535, scpA (I5776_08540).

Isoleucine biosynthesis, pyruvate => 2-oxobutanoate (module M00535, partly present)
Step 1: Pyruvate <=> (R)-2-Methylmalate. Reaction R07399.
Step 2: (R)-2-Methylmalate <=> 2-Methylmaleate. (R)-2-Methylmalate <=> 2-Methylmaleate + H2O (R03896, EC 4.2.1.35). Catalysed by 3-isopropylmalate/(R)-2-methylmalate dehydratase large subunit: leuC; 3-isopropylmalate/(R)-2-methylmalate dehydratase small subunit: leuD.
Step 3: 2-Methylmaleate <=> D-erythro-3-Methylmalate. 2-Methylmaleate + H2O <=> D-erythro-3-Methylmalate (R03898, EC 4.2.1.35). Catalysed by 3-isopropylmalate/(R)-2-methylmalate dehydratase large subunit: leuC; 3-isopropylmalate/(R)-2-methylmalate dehydratase small subunit: leuD.
Step 4: D-erythro-3-Methylmalate <=> 2-Oxobutanoate. 2-Oxobutanoate + CO2 + NADH + H+ <=> D-erythro-3-Methylmalate + NAD+ (R00994, EC 1.1.1.85). Catalysed by 3-isopropylmalate dehydrogenase: I5776_05450, leuB.

Betaine degradation, bacteria, betaine => pyruvate (module M00975, partly present)
Step 1: Betaine <=> N,N-Dimethylglycine. Reaction R13016.
Step 2: N,N-Dimethylglycine <=> Sarcosine. Reaction R01564 or R01565 or R13028.
Step 3: Sarcosine <=> Glycine. Sarcosine + H2O + Oxygen <=> Glycine + Formaldehyde + Hydrogen peroxide (R00610, EC 1.5.3.1). Catalysed by sarcosine oxidase: solA (I5776_03925).
Step 4: Glycine <=> L-Serine. Reaction R00945 (I5776_19985), as in step 1 of module M00140.
Step 5: L-Serine <=> Pyruvate. L-Serine <=> Pyruvate + Ammonia (R00220, EC 4.3.1.17). Catalysed by L-serine dehydratase: sdaAA (I5776_12920), sdaAB (I5776_12925).

Galactose degradation, Leloir pathway, galactose => alpha-D-glucose-1P (module M00632, partly present)
Step 1: D-Galactose <=> alpha-D-Galactose. Reaction R10619.
Step 2: alpha-D-Galactose <=> alpha-D-Galactose 1-phosphate. Reaction R01092.
Step 3: alpha-D-Galactose 1-phosphate + UDP-glucose <=> UDP-alpha-D-galactose + D-Glucose 1-phosphate. UDP-glucose + alpha-D-Galactose 1-phosphate <=> D-Glucose 1-phosphate + UDP-alpha-D-galactose (R00955, EC 2.7.7.12). Catalysed by UDPglucose--hexose-1-phosphate uridylyltransferase: galT (I5776_03605).
Step 4: UDP-alpha-D-galactose <=> UDP-glucose. UDP-glucose <=> UDP-alpha-D-galactose (R00291, EC 5.1.3.2). Catalysed by UDP-glucose 4-epimerase: galE (I5776_03485), galE (I5776_03600), I5776_05235.

CMP-Neu5Ac biosynthesis, bacteria, UDP-GlcNAc => CMP-Neu5Ac (module M00922, partly present)
Step 1: UDP-N-acetyl-alpha-D-glucosamine <=> N-Acetyl-D-mannosamine. UDP-N-acetyl-alpha-D-glucosamine + H2O <=> N-Acetyl-D-mannosamine + UDP (R00414, EC 3.2.1.183). Catalysed by UDP-N-acetylglucosamine 2-epimerase (hydrolysing): neuC (I5776_04790).
Step 2: N-Acetyl-D-mannosamine <=> N-Acetylneuraminate. N-Acetylneuraminate + Orthophosphate <=> N-Acetyl-D-mannosamine + Phosphoenolpyruvate + H2O (R01804, EC 2.5.1.56). Catalysed by N-acetylneuraminate synthase: I5776_04795.
Step 3: N-Acetylneuraminate <=> CMP-N-acetylneuraminate. Reaction R01117.

Further reactions
- 3-Hydroxypropionyl-CoA <=> Propenoyl-CoA. 3-Hydroxypropionyl-CoA <=> Propenoyl-CoA + H2O (R03045, EC 4.2.1.17). Catalysed by enoyl-CoA hydratase: I5776_15120.
- Catechol <=> 2-Hydroxymuconate semialdehyde. Catechol + Oxygen <=> 2-Hydroxymuconate semialdehyde (R00816, EC 1.13.11.2). Catalysed by catechol 2,3-dioxygenase: I5776_03065.
- 2-Hydroxymuconate <=> gamma-Oxalocrotonate (R03966, EC 5.3.2.6). Catalysed by 4-oxalocrotonate tautomerase: I5776_20180.
- 4-Methylcatechol <=> 2-Hydroxy-5-methyl-cis,cis-muconic semialdehyde. 4-Methylcatechol + Oxygen <=> 2-Hydroxy-5-methyl-cis,cis-muconic semialdehyde (R05295, EC 1.13.11.2). Catalysed by catechol 2,3-dioxygenase: I5776_03065.
- 2-Hydroxy-5-methyl-cis,cis-muconate <=> 2-Oxo-5-methyl-cis-muconate (R05389, EC 5.3.2.6). Catalysed by 4-oxalocrotonate tautomerase: I5776_20180.
- 3-Oxo-OPC8-CoA <=> OPC6-CoA. OPC6-CoA + Acetyl-CoA <=> CoA + 3-Oxo-OPC8-CoA (R07891, EC 2.3.1.16). Catalysed by acetyl-CoA acyltransferase: I5776_02030, I5776_05990.
- 3-Oxo-OPC6-CoA <=> OPC4-CoA. OPC4-CoA + Acetyl-CoA <=> CoA + 3-Oxo-OPC6-CoA (R07895, EC 2.3.1.16). Catalysed by acetyl-CoA acyltransferase: I5776_02030, I5776_05990.
- 3-Oxo-OPC4-CoA <=> (+)-7-Isojasmonic acid CoA. (+)-7-Isojasmonic acid CoA + Acetyl-CoA <=> CoA + 3-Oxo-OPC4-CoA (R07899, EC 2.3.1.16). Catalysed by acetyl-CoA acyltransferase: I5776_02030, I5776_05990.
- Pyruvate <=> Oxaloacetate. ATP + Pyruvate + HCO3- <=> ADP + Orthophosphate + Oxaloacetate (R00344, EC 6.4.1.1). Catalysed by pyruvate carboxylase: pyc (I5776_13405).
- (R)-3-Hydroxybutanoyl-CoA <=> Crotonoyl-CoA. (R)-3-Hydroxybutanoyl-CoA <=> Crotonoyl-CoA + H2O (R03027, EC 4.2.1.55). Catalysed by 3-hydroxybutyryl-CoA dehydratase: I5776_02905.
- (2S)-Ethylmalonyl-CoA <=> (2R)-Ethylmalonyl-CoA (R09979, EC 5.1.99.1). Catalysed by methylmalonyl-CoA/ethylmalonyl-CoA epimerase: mce.
- 2-Oxoglutarate <=> L-Glutamate. L-Glutamate + NADP+ + H2O <=> 2-Oxoglutarate + Ammonia + NADPH + H+ (R00248, EC 1.4.1.13, 1.4.1.4). Catalysed by glutamate dehydrogenase (NADP+): gdhA (I5776_16395); glutamate synthase (NADPH) large chain: gltB (I5776_16145); glutamate synthase (NADPH) small chain: I5776_16150.
- D-Erythrose 4-phosphate + Glycerone phosphate <=> Sedoheptulose 1,7-bisphosphate. Sedoheptulose 1,7-bisphosphate <=> Glycerone phosphate + D-Erythrose 4-phosphate (R01829, EC 4.1.2.13). Catalysed by fructose-bisphosphate aldolase, class II: I5776_20075.
- 5'-Methylthioadenosine <=> 5-Methylthio-D-ribose. 5'-Methylthioadenosine + H2O <=> Adenine + 5-Methylthio-D-ribose (R01401, EC 3.2.2.9). Catalysed by adenosylhomocysteine nucleosidase: mtnN.
- 5'-Methylthioadenosine <=> S-Methyl-5-thio-D-ribose 1-phosphate. 5'-Methylthioadenosine + Orthophosphate <=> Adenine + S-Methyl-5-thio-D-ribose 1-phosphate (R01402, EC 2.4.2.28). Catalysed by purine-nucleoside/S-methyl-5'-thioadenosine phosphorylase / adenosine deaminase: pgeF (I5776_13125).
- CTP + D-Ribitol 5-phosphate <=> CDP-ribitol. CTP + D-Ribitol 5-phosphate <=> Diphosphate + CDP-ribitol (R02921, EC 2.7.7.40). Catalysed by D-ribitol-5-phosphate cytidylyltransferase: I5776_16325.
- 5-Oxopentanoate <=> Glutarate. 5-Oxopentanoate + NAD+ + H2O <=> Glutarate + NADH + H+ (R02401, EC 1.2.1.20). Catalysed by succinate-semialdehyde dehydrogenase / glutarate-semialdehyde dehydrogenase: I5776_01450.
- (S)-2-Hydroxyglutarate <=> 2-Oxoglutarate. (S)-2-Hydroxyglutarate + Quinone <=> 2-Oxoglutarate + Hydroquinone (R12217, EC 1.1.5.13). Catalysed by (S)-2-hydroxyglutarate dehydrogenase: lhgO (I5776_11510).
- Hydroxypyruvate <=> D-Glycerate. D-Glycerate + NAD+ <=> Hydroxypyruvate + NADH + H+ (R01388, EC 1.1.1.26). Catalysed by glyoxylate reductase: I5776_02300.
- D-Glycerate <=> 2-Phospho-D-glycerate. D-Glycerate + ATP <=> 2-Phospho-D-glycerate + ADP (R08572, EC 2.7.1.165). Catalysed by glycerate 2-kinase: I5776_15305.
- UDP-3-O-(3-hydroxytetradecanoyl)-N-acetylglucosamine <=> UDP-3-O-(3-hydroxytetradecanoyl)-D-glucosamine. UDP-3-O-(3-hydroxytetradecanoyl)-N-acetylglucosamine + H2O <=> UDP-3-O-(3-hydroxytetradecanoyl)-D-glucosamine + Acetate (R04587, EC 3.5.1.108). Catalysed by UDP-3-O-[3-hydroxymyristoyl] N-acetylglucosamine deacetylase: I5776_14015.
- 2-Phosphoglycolate <=> Glycolate. 2-Phosphoglycolate + H2O <=> Glycolate + Orthophosphate (R01334, EC 3.1.3.18). Catalysed by phosphoglycolate phosphatase: I5776_02790.
- Glycolate + Oxygen <=> Glyoxylate + Hydrogen peroxide (R00475, EC 1.1.3.15). Catalysed by glycolate dehydrogenase FAD-linked subunit: glcD (I5776_05960), I5776_11505; glycolate dehydrogenase iron-sulfur subunit: I5776_05955, I5776_11500.
- Uridine <=> alpha-D-Ribose 1-phosphate. Uridine + Orthophosphate <=> Uracil + alpha-D-Ribose 1-phosphate (R01876, EC 2.4.2.2). Catalysed by pyrimidine-nucleoside phosphorylase: I5776_08820.
- Guanosine <=> alpha-D-Ribose 1-phosphate. Guanosine + Orthophosphate <=> Guanine + alpha-D-Ribose 1-phosphate (R02147, EC 2.4.2.1). Catalysed by purine-nucleoside phosphorylase: I5776_08815; purine-nucleoside phosphorylase: deoD (I5776_09600), deoD (I5776_16835); purine-nucleoside/S-methyl-5'-thioadenosine phosphorylase / adenosine deaminase: pgeF.
- Adenylyl-[sulfur-carrier protein] <=> Thiocarboxy-[sulfur-carrier protein]. [Enzyme]-S-sulfanylcysteine + Adenylyl-[sulfur-carrier protein] + Reduced acceptor <=> AMP + Thiocarboxy-[sulfur-carrier protein] + [Enzyme]-cysteine + Acceptor (R07461, EC 2.8.1.4). Catalysed by tRNA uracil 4-sulfurtransferase: thiI (I5776_06785).
- 4-Amino-5-hydroxymethyl-2-methylpyrimidine diphosphate + 2-(2-Carboxy-4-methylthiazol-5-yl)ethyl phosphate <=> Thiamin monophosphate. 4-Amino-5-hydroxymethyl-2-methylpyrimidine diphosphate + 2-(2-Carboxy-4-methylthiazol-5-yl)ethyl phosphate <=> Thiamin monophosphate + Diphosphate + CO2 (R10712, EC 2.5.1.3). Catalysed by thiamine-phosphate pyrophosphorylase: thiE.
- 2-Methoxy-6-all-trans-polyprenyl-1,4-benzoquinol <=> 5-Methoxy-2-methyl-3-(all-trans-polyprenyl)benzene-1,4-diol. S-Adenosyl-L-methionine + 2-Methoxy-6-all-trans-polyprenyl-1,4-benzoquinol <=> S-Adenosyl-L-homocysteine + 5-Methoxy-2-methyl-3-(all-trans-polyprenyl)benzene-1,4-diol (R09737, EC 2.1.1.201). Catalysed by demethylmenaquinone methyltransferase / 2-methoxy-6-polyprenyl-1,4-benzoquinol methylase: I5776_09105.
- Cob(II)yrinate a,c diamide <=> Adenosyl cobyrinate a,c diamide. 2 ATP + 2 Cob(II)yrinate a,c diamide + [Reduced NADPH---hemoprotein reductase] <=> 2 Triphosphate + 2 Adenosyl cobyrinate a,c diamide + [Oxidized NADPH---hemoprotein reductase] (R12184, EC 2.5.1.17). Catalysed by cob(I)alamin adenosyltransferase: I5776_16080.
- Oxaloacetate <=> L-Aspartate. L-Aspartate + 2-Oxoglutarate <=> Oxaloacetate + L-Glutamate (R00355, EC 2.6.1.1). Catalysed by aspartate aminotransferase: I5776_09275.
- Anthraniloyl-CoA <=> 2-Methylquinolin-4-ol. Anthraniloyl-CoA + 2 Malonyl-CoA <=> 2-Methylquinolin-4-ol + 3 CO2 + 3 CoA (R12049, EC 2.3.1.-). Catalysed by acyl carrier protein: I5776_04810.
- Indoleglycerol phosphate <=> Indole. Indoleglycerol phosphate <=> Indole + D-Glyceraldehyde 3-phosphate (R02340, EC 4.2.1.20). Catalysed by tryptophan synthase alpha chain: I5776_16190; tryptophan synthase beta chain: trpB.
- 7-Cyano-7-carbaguanine <=> 7-Aminomethyl-7-carbaguanine. 7-Aminomethyl-7-carbaguanine + 2 NADP+ <=> 7-Cyano-7-carbaguanine + 2 NADPH + 2 H+ (R07605, EC 1.7.1.13). Catalysed by 7-cyano-7-deazaguanine reductase: queF (I5776_17565).
- 2,3,4,5-Tetrahydrodipicolinate <=> LL-2,6-Diaminoheptanedioate. LL-2,6-Diaminoheptanedioate + 2-Oxoglutarate <=> 2,3,4,5-Tetrahydrodipicolinate + L-Glutamate + H2O (R07613, EC 2.6.1.83). Catalysed by LL-diaminopimelate aminotransferase: I5776_17775.
- Acetate <=> Acetyl-CoA. ATP + Acetate + CoA <=> AMP + Diphosphate + Acetyl-CoA (R00235, EC 6.2.1.1). Catalysed by acetyl-CoA synthetase: acsA (I5776_06740), I5776_06795.
- 2-Dehydro-3-deoxy-D-gluconate <=> 2-Dehydro-3-deoxy-6-phospho-D-gluconate. ATP + 2-Dehydro-3-deoxy-D-gluconate <=> ADP + 2-Dehydro-3-deoxy-6-phospho-D-gluconate (R01541, EC 2.7.1.45). Catalysed by 2-dehydro-3-deoxygluconokinase: I5776_03955.
- Adenosine <=> Inosine. Adenosine + H2O <=> Inosine + Ammonia (R01560, EC 3.5.4.4). Catalysed by purine-nucleoside/S-methyl-5'-thioadenosine phosphorylase / adenosine deaminase: pgeF.
- Inosine <=> Hypoxanthine. Inosine + Orthophosphate <=> Hypoxanthine + alpha-D-Ribose 1-phosphate (R01863, EC 2.4.2.1). Catalysed by purine-nucleoside phosphorylase: I5776_08815; purine-nucleoside phosphorylase: deoD; purine-nucleoside/S-methyl-5'-thioadenosine phosphorylase / adenosine deaminase: pgeF.
- Thiamin monophosphate <=> Thiamine. Thiamin monophosphate + H2O <=> Thiamine + Orthophosphate (R02135, EC 3.1.3.1, 3.1.3.100). Catalysed by alkaline phosphatase: I5776_17810, I5776_19825; ribosome biogenesis GTPase / thiamine phosphate phosphatase: rsgA (I5776_12960), rsgA (I5776_20260).
- Thiamine <=> Thiamin diphosphate. ATP + Thiamine <=> AMP + Thiamin diphosphate (R00619, EC 2.7.6.2). Catalysed by thiamine pyrophosphokinase: I5776_12950.
- 2-trans,6-trans-Farnesal <=> Farnesoic acid. 2-trans,6-trans-Farnesal + NAD+ + H2O <=> Farnesoic acid + NADH + H+ (R08146, EC 1.2.1.3). Catalysed by aldehyde dehydrogenase (NAD+): I5776_09835, I5776_14835.
